Sphingolipid metabolism in Escherichia coli H299
Subsystem of AGORA2 Escherichia coli H299, a genome-scale metabolic model of Escherichia coli H299, version 2.01. It holds 13 reactions and 7 genes.

1. N-Acetyl-D-galactosaminyl-(N-acetylneuraminyl)-D-galactosyl-D-glucosylceramide Hydrolase (AGAGGCERH)
   N-Acetyl-D-galactosaminyl-1,4-beta-N-acetylneuraminyl-2,3-alpha-D- galactosyl-1,4-beta-D-glucosylceramide + Water ⇌ N-acetylneuraminate + GA2  (cytosol)
   Genes: WP_000871483.1

2. (N-Acetylneuraminyl)-D-galactosyl-D-glucosylceramide hydrolase (DGALGCH)
   beta-D-Galactosyl-1,4-beta-D-glucosylceramide + N-acetylneuraminate ⇌ alpha-N-acetylneuraminosyl-(2->3)-beta-D-galactosyl-(1->4)-beta-D-glucosylceramide(1-) + Water  (cytosol)
   Genes: WP_000871483.1

3. beta-D-Galactosyl-1,4-beta-D-glucosylceramide galactohydrolase (BGBGCGH)
   beta-D-Galactosyl-1,4-beta-D-glucosylceramide + Water ⇌ D-Galactose + D-glucosyl-N-acylsphingosine  (cytosol)
   Genes: ECOG_RS20125

4. beta-D-Galactosyl-1,4-beta-D-glucosylceramide galactohydrolase (BGSLGCGH)
   beta-D-Galactosyl-1,4-beta-D-glucosylceramide + Water ⇌ beta D-Galactose + D-glucosyl-N-acylsphingosine  (cytosol)
   Genes: ECOG_RS20125

5. Phosphatidate Phosphatase (HMR_0767), EC 3.1.3.4
   ceramide 1-phosphate(2-) + Water → N-acylsphingosine + hydrogenphosphate  (cytosol)
   Genes: WP_001317892.1

6. Sphingomyelin Synthase (Homo Sapiens) (SMS)
   N-acylsphingosine + Phosphatidylcholine → diglyceride + sphingomyelin betaine  (cytosol)
   Genes: WP_000461633.1

7. Sphingomyelin Phosphodiesterase (HMR_0795), EC 3.1.4.12
   Water + sphingomyelin betaine → choline phosphate(1-) + N-acylsphingosine + proton  (cytosol)
   Genes: ECOG_RS22450

8. S-Adenosyl-L-Methionine:Phosphodimethylethanolamine N-Methyltransferase (r0789), EC 2.1.1.103
   Phosphodimethylethanolamine + S-Adenosyl-L-methionine ⇌ S-Adenosyl-L-homocysteine + choline phosphate(1-)  (cytosol)
   Genes: WP_000139100.1

9. S-Adenosyl-L-Methionine:Methylethanolamine Phosphate N-Methyltransferase (r0788), EC 2.1.1.103
   N-methylethanolaminium phosphate(1-) + S-Adenosyl-L-methionine ⇌ Phosphodimethylethanolamine + S-Adenosyl-L-homocysteine + 2 proton  (cytosol)
   Genes: WP_000139100.1

10. Phosphatidate Phosphatase (HMR_0775), EC 3.1.3.4
   Water + sphingosine 1-phosphate(1-) → hydrogenphosphate + sphingosine(1+)  (cytosol)
   Genes: WP_001317892.1

11. Sialidase, Cytosol (Neu2) (NEU21)
   N-acetylneuraminosyl-D-galactosyl-N-acetyl-D-galactosaminyl-(N-acetylneuraminosyl)-D-galactosyl-D-glucosylceramide dianion + Water → N-acetylneuraminate + ganglioside GM1  (cytosol)
   Genes: WP_000871483.1

12. Serine C-Palmitoyltransferase (SERPT), EC 2.3.1.50
   proton + Palmitoyl-CoA (n-C16:0CoA) + L-serine → (2S)-1-hydroxy-3-oxooctadecan-2-aminium + Carbon dioxide + Coenzyme A  (cytosol)
   Genes: WP_000184863.1

13. 3-Sn-Phosphatidate Phosphohydrolase Sphingolipid Metabolism (r0787), EC 3.1.3.4
   Water + (2S,3R)-2-azaniumyl-3-hydroxyoctadecyl phosphate → hydrogenphosphate + sphinganine(1+)  (cytosol)
   Genes: WP_001317892.1

Genes: WP_000871483.1, ECOG_RS20125, WP_001317892.1, ECOG_RS22450, WP_000184863.1, WP_000461633.1, WP_000139100.1